S-adenosyl-L-methionine salvage I in an organism or community that the file does not name
Subsystem of sf301 (PaulineGHG/aucomana), a genome-scale metabolic model of an organism or community that the file does not name. It holds 4 reactions and 5 genes.

1. S-Adenosyl-L-homocysteine homocysteinylribohydrolase
   S-adenosyl-L-homocysteine + H2O -> S-ribosyl-L-homocysteine + adenine  (cytosol)
   Genes: SF0151

2. S-(5-deoxy-D-ribos-5-yl)-L-homocysteine homocysteine-lyase
   S-ribosyl-L-homocysteine -> L-homocysteine + autoinducer 2  (cytosol)
   Genes: SF2714

3. tetrahydropteroyltriglutamate methyltransferase
   5-methyltetrahydropteroyl tri-L-glutamate + L-homocysteine -> tetrahydropteroyl tri-L-glutamate + L-methionine  (cytosol)
   Genes: (SF4085) or (SF3907)

4. methionine adenosyltransferase 1 (AdoMet synthetase)
   L-methionine + ATP + H2O -> S-adenosyl-L-methionine + phosphate + diphosphate  (cytosol)
   Genes: SF2933